One subsystem of AGORA2 Escherichia coli KTE185, a genome-scale metabolic model of Escherichia coli KTE185, version 2.01: 4 reactions and 9 genes.

- Geranyl diphosphate + H2O ⇌ (3R)-Linalool + Diphosphate in the cytosol. geranyl-diphosphate diphosphate-lyase [(3R)-linalool-forming], encoded by WP_000424181.1 or A13G_RS17595.
- H2O + NAD+ + trans-Citral ⇌ Geranic acid + 2 H+ + NADH in the cytosol. geranial:NAD+ oxidoreductase, encoded by A13G_RS04285 or WP_000799956.1 or WP_001289178.1.
- 3-Hydroxy-5-methylhex-4-enoyl-CoA + NAD+ ⇌ 5-Methyl-3-oxo-4-hexenoyl-CoA + H+ + NADH in the cytosol. 3-hydroxy-5-methylhex-4-enoyl-CoA:NAD+ oxidoreductase, encoded by A13G_RS10595 or A13G_RS00080.
- 3-Hydroxy-3-(4-methylpent-3-en-1-yl)glutaryl-CoA ⇌ 7-Methyl-3-oxo-6-octenoyl-CoA + Acetate in the cytosol. 3-hydroxy-3-(4-methylpent-3-en-1-yl)glutaryl-CoA acetate-lyase, encoded by WP_000224714.1 or A13G_RS05355.

Genes: WP_000424181.1, A13G_RS17595, A13G_RS04285, WP_000799956.1, WP_001289178.1, A13G_RS10595, A13G_RS00080, WP_000224714.1, A13G_RS05355

Subsystem: Geraniol degradation